Metabolic pathways in an organism or community that the file does not name (part 20 of 22)
Subsystem of kegg_model (ArnaudBelcour/kegg2bipartitegraph), a genome-scale metabolic model of an organism or community that the file does not name. It holds 4848 reactions and 4733 genes.

- 18-Hydroxynorfluorocurarine + NADPH + H+ → Wieland-Gumlich aldehyde + NADP+ in the cytosol. 17,18-epoxy-17-hydroxycur-19-ene:NADP+ oxidoreductase, encoded by K27783.
- Citrate → cis-Aconitate + H2O in the cytosol. citrate hydro-lyase (cis-aconitate-forming), encoded by K01681 or K01682 or K27802.
- 7(1)-Hydroxychlorophyll a + NADP+ → Chlorophyll b + NADPH + H+ in the cytosol. 7(1)-hydroxychlorophyll-a:NADP+ oxidoreductase, encoded by K13606.
- Lathosterol → 5alpha-Cholest-8-en-3beta-ol in the cytosol. 5alpha-cholest-7-en-3beta-ol delta7-delta8-isomerase, encoded by K01824.
- Ammonia + 3 NAD+ + 2 H2O → Nitrite + 3 NADH + 3 H+ in the cytosol. ammonia:NAD+ oxidoreductase, encoded by K00361 or K00362 or K00363 or K17877 or K26138 or K26139.
- Lauroyl-CoA + NADP+ → 2-trans-Dodecenoyl-CoA + NADPH + H+ in the cytosol. trans-dodec-2-enoyl-CoA reductase, encoded by K07512.
- Nitroalkane + H2O + Oxygen → Ketone + Nitrite + Hydrogen peroxide in the cytosol. nitroalkane:oxygen oxidoreductase, encoded by K19823.
- 7,9,12-Decaketide intermediate 4 + NADPH + H+ → 7,9,12-Decaketide intermediate 5 + NADP+ in the cytosol. R09264, encoded by K12420.
- 7,9,12-Decaketide intermediate 5 → 7,9,12-Decaketide intermediate 6 + 2 H2O in the cytosol. R09267, encoded by K15884.
- 7,9,12-Decaketide intermediate 6 → 12-Deoxyaklanonic acid in the cytosol. R09326, encoded by K14250.
- 12-Deoxyaklanonic acid + Oxygen → Aklanonate + H2O in the cytosol. 12-deoxyaklanonic-acid:oxygen oxidoreductase, encoded by K15941.
- Aklanonate + S-Adenosyl-L-methionine → Methyl aklanonate + S-Adenosyl-L-homocysteine in the cytosol. S-adenosyl-L-methionine:aklanonate O-methyltransferase, encoded by K15942.
- Methyl aklanonate → Aklaviketone in the cytosol. aklaviketone lyase (ring-opening);, encoded by K15943.
- Aklaviketone + NADPH + H+ → Aklavinone + NADP+ in the cytosol. aklavinone:NADP+ 7-oxidoreductase, encoded by K15944.
- L-Rhamnose → L-Rhamnofuranose in the cytosol. rxn01762, no gene assigned.
- L-Rhamnofuranose + NAD+ → L-Rhamnono-1,4-lactone + NADH + H+ in the cytosol. L-rhamnofuranose:NAD+ 1-oxidoreductase, encoded by K18337.
- D-Ribitol 5-phosphate + NADP+ → D-Ribulose 5-phosphate + NADPH + H+ in the cytosol. D-ribitol-5-phosphate:NADP+ 2-oxidoreductase, encoded by K05352 or K21680 or K21681.
- Styrene + Oxygen + NADH + H+ → Styrene-cis-2,3-dihydrodiol + NAD+ in the cytosol. rxn03717, no gene assigned.
- Styrene-cis-2,3-dihydrodiol + NAD+ → 3-Vinylcatechol + NADH + H+ in the cytosol. styrene cis-glycol:NAD+ oxidoreductase, encoded by K16269.
- 3-Vinylcatechol + Oxygen → 2-Hydroxy-6-oxoocta-2,4,7-trienoate in the cytosol. rxn03704, encoded by K00446 or K07104.
- 2-Hydroxy-6-oxoocta-2,4,7-trienoate + H2O → 2-Hydroxy-2,4-pentadienoate + Acrylic acid in the cytosol. 2-hydroxy-6-oxoocta-2,4,7-trienoate formylhydrolase, encoded by K10216.
- N6-(L-1,3-Dicarboxypropyl)-L-lysine + NAD+ + H2O → L-Glutamate + L-2-Aminoadipate 6-semialdehyde + NADH + H+ in the cytosol. N6-(L-1,3-dicarboxypropyl)-L-lysine:NAD+ oxidoreductase;, encoded by K14157.
- Ethanol + 2 Ferricytochrome cL → Acetaldehyde + 2 Ferrocytochrome cL + 2 H+ in the cytosol. ethanol:cytochrome c oxidoreductase, encoded by K14028 or K14029.
- ATP + UDP → ADP + UTP in the cytosol. ATP:UDP phosphotransferase, encoded by K00940 or K18533.
- (2S)-2,3-Dihydroxypropane-1-sulfonate + NAD+ → (2S)-3-Sulfolactaldehyde + NADH + H+ in the cytosol. (2S)-2,3-dihydroxypropane-1-sulfonate:NAD+ 3-oxidoreductase, encoded by K08318.
- AMP + H2O → Adenosine + Orthophosphate in the cytosol. adenosine 5'-monophosphate phosphohydrolase, encoded by K01081 or K02566 or K03787 or K08693 or K11751 or K19970.
- 4-Carboxy-4-hydroxy-2-oxoadipate → Oxaloacetate + Pyruvate in the cytosol. 4-carboxy-4-hydroxy-2-oxoadipate oxaloacetate-lyase (pyruvate-forming), encoded by K10218.
- (2R)-2-Hydroxy-4-(methylsulfanyl)butanoate + NADP+ → 4-Methylthio-2-oxobutanoic acid + NADPH + H+ in the cytosol. R13446, no gene assigned.
- Prostaglandin B2 → Prostaglandin C2 in the cytosol. rxn03429, no gene assigned.
- L-Arogenate + NADP+ → L-Tyrosine + CO2 + NADPH + H+ in the cytosol. L-arogenate:NADP+ oxidoreductase, encoded by K15226 or K15227.
- Hydroiodic acid + 3,5-Diiodo-L-tyrosine → 3-Iodo-L-tyrosine + Iodine in the cytosol. Iodide:hydrogen-peroxide oxidoreductase, encoded by K00431.
- Hydroiodic acid + 3-Iodo-L-tyrosine → Iodine + L-Tyrosine in the cytosol. Iodide:hydrogen-peroxide oxidoreductase, encoded by K00431.
- 3-Iodo-L-tyrosine + 3,5-Diiodo-L-tyrosine + Hydrogen peroxide → Triiodothyronine + Dehydroalanine + 2 H2O in the cytosol. Iodide:hydrogen-peroxide oxidoreductase, encoded by K00431.
- Nitrile + 2 H2O → Carboxylate + Ammonia in the cytosol. nitrile aminohydrolase, encoded by K01501.
- L-Arabitol + NAD+ → L-Arabinose + NADH + H+ in the cytosol. L-arabitol:NAD+ 1-oxidoreductase, encoded by K00011 or K25881.
- NADPH + NAD+ → NADP+ + NADH in the cytosol. NADPH:NAD+ oxidoreductase, encoded by K00322.
- 2'-Deoxymugineic acid + NADP+ → 3''-Deamino-3''-oxonicotianamine + NADPH + H+ in the cytosol. 2'-deoxymugineic acid:NADP+ 3''-oxidoreductase, encoded by K22374.
- ATP + GDP → ADP + GTP in the cytosol. ATP:GDP phosphotransferase, encoded by K00940 or K18533.
- L-Histidinol phosphate + H2O → L-Histidinol + Orthophosphate in the cytosol. L-histidinol-phosphate phosphohydrolase, encoded by K01089 or K04486 or K05602 or K18649 or K28842.
- L-Histidinol + NAD+ → L-Histidinal + NADH + H+ in the cytosol. L-histidinol:NAD+ oxidoreductase, encoded by K00013 or K14152.
- L-Histidinal + H2O + NAD+ → L-Histidine + NADH + H+ in the cytosol. L-histidinal:NAD+ oxidoreductase, encoded by K00013 or K14152.
- Octanoyl-[acp] + NAD+ → trans-Oct-2-enoyl-[acp] + NADH + H+ in the cytosol. octanoyl-[acp]:NAD+ trans-2-oxidoreductase, encoded by K00208 or K00209 or K02371 or K11533.
- L-Arabitol + NAD+ → L-Ribulose + NADH + H+ in the cytosol. L-arabitol:NAD+ 2-oxidoreductase (L-ribulose-forming), no gene assigned.
- CoA + ATP + 2,4-Dichlorobenzoate → Diphosphate + 2,4-Dichlorobenzoyl-CoA + AMP in the cytosol. 2,4-dichlorobenzoate:CoA ligase, no gene assigned.
- Benzyl alcohol + NAD+ → Benzaldehyde + NADH + H+ in the cytosol. benzyl alcohol:NAD+ oxidoreductase, encoded by K00055.
- Quinate + PQQ → PQQH2 + 3-Dehydroquinate in the cytosol. quinate:pyrroloquinoline-quinone 3-oxidoreductase;, encoded by K05358.
- Sinapyl alcohol + NADP+ → Sinapoyl aldehyde + NADPH + H+ in the cytosol. sinapyl alcohol:NADP+ oxidoreductase, encoded by K00083 or K22395.
- Styrene + FADH2 + Oxygen → (S)-2-Phenyloxirane + FAD + H2O in the cytosol. styrene,FADH2:oxygen oxidoreductase, encoded by K14481 or K14482.
- (S)-2-Phenyloxirane → Phenylacetaldehyde in the cytosol. styrene-oxide isomerase (epoxide-cleaving), encoded by K18312.
- Ethanol + Ubiquinone → Acetaldehyde + Ubiquinol in the cytosol. ethanol:quinone oxidoreductase, encoded by K22473 or K22474.
- Hemoglobin + Oxygen → Oxyhemoglobin in the cytosol. rxn06454, no gene assigned.
- ATP + 1D-myo-Inositol 3,4,5,6-tetrakisphosphate → ADP + 1D-myo-Inositol 1,3,4,5,6-pentakisphosphate in the cytosol. ATP:1D-myo-inositol-3,4,5,6-tetrakisphosphate 1-phosphotransferase, encoded by K00913.
- dTDP-L-rhamnose + NADP+ → dTDP-4-dehydro-beta-L-rhamnose + NADPH + H+ in the cytosol. dTDP-beta-L-rhamnose:NADP+ 4-oxidoreductase;, encoded by K00067 or K23987.
- GA1 + H2O → GA2 + D-Galactose in the cytosol. Gal-beta1->3GalNAc-beta1->4Gal-beta1->4Glc-beta1->1'Cer (GA1) galactohydrolase, encoded by K12309.
- GA2 + H2O → Lactosylceramide + N-Acetyl-D-galactosamine in the cytosol. GalNAc-beta1->4Gal-beta1->4Glc-beta1->1'Cer (GA2) N-acetylhexosaminohydrolase, encoded by K12373.
- ATP + D-Allose → ADP + D-Allose 6-phosphate in the cytosol. ATP:D-allose 6-phosphotransferase, encoded by K00881.
- D-Allose 6-phosphate → D-Allulose 6-phosphate in the cytosol. D-allose-6-phosphate aldose-ketose-isomerase, encoded by K01808.
- D-Allulose 6-phosphate → D-Fructose 6-phosphate in the cytosol. Allulose 6-phosphate epimerase, encoded by K17195.
- 2-Fluorobenzoate + NADH + H+ + Oxygen → 2-Fluorocyclohexadiene-cis,cis-1,2-diol-1-carboxylate + NAD+ in the cytosol. 2-fluorobenzoate,NADH:oxygen oxidoreductase (1,2-hydroxylating), encoded by K05549 or K05550 or K05784.
- 2-Fluorocyclohexadiene-cis,cis-1,2-diol-1-carboxylate → Catechol in the cytosol. rxn07910, no gene assigned.
- 1,4-Dichlorobenzene + Oxygen + NADH + H+ → 3,6-Dichloro-cis-1,2-dihydroxycyclohexa-3,5-diene + NAD+ in the cytosol. 1,4-dichlorobenzene,NADH:oxygen oxidoreductase (1,2-hydroxylating), encoded by K03268 or K16268 or K18089 or K18090.
- 3,6-Dichloro-cis-1,2-dihydroxycyclohexa-3,5-diene + NAD+ → 3,6-Dichlorocatechol + NADH + H+ in the cytosol. 3,6-dichloro-cis-1,2-dihydroxycyclohexa-3,5-diene:NAD+ oxidoreductase, encoded by K16269.
- 3,6-Dichlorocatechol + Oxygen → 2,5-Dichloro-cis,cis-muconate in the cytosol. rxn03709, encoded by K15253.
- UDP-N-acetyl-D-galactosamine + (GlcN)1 (Man)3 (EtN)2 (P)2 (protein)1 (Ino-P)1 → UDP + (GalNAc)1 (GlcN)1 (Man)3 (EtN)2 (P)2 (protein)1 (Ino-P)1 in the cytosol. R13390, encoded by K26235.
- UDP-D-galactose + (GalNAc)1 (GlcN)1 (Man)3 (EtN)2 (P)2 (protein)1 (Ino-P)1 → UDP + (Gal)1 (GalNAc)1 (GlcN)1 (Man)3 (EtN)2 (P)2 (protein)1 (Ino-P)1 in the cytosol. UDP-galactose:beta-N-acetyl-galactosamine-beta-1,3-galactosyltransferase, encoded by K00715.
- CMP-N-acetylneuraminate + (Gal)1 (GalNAc)1 (GlcN)1 (Man)3 (EtN)2 (P)2 (protein)1 (Ino-P)1 → CMP + (Gal)1 (GalNAc)1 (GlcN)1 (Man)3 (Neu5Ac)1 (EtN)2 (P)2 (protein)1 (Ino-P)1 in the cytosol. R13392, no gene assigned.
- Propane-1,2-diol + NAD+ → Hydroxyacetone + NADH + H+ in the cytosol. propane-1,2-diol:NAD+ 2-oxidoreductase, encoded by K00005.
- ATP + CMP → ADP + CDP in the cytosol. ATP:CMP phosphotransferase, encoded by K00945 or K13799 or K13800 or K13809.
- (2S,3S)-3-Hydroxy-2-methylbutanoyl-CoA → 2-Methylbut-2-enoyl-CoA + H2O in the cytosol. (2S,3S)-3-hydroxy-2-methylbutanoyl-CoA hydro-liase, encoded by K01692 or K01782 or K01825 or K07511 or K07514 or K07515.
- 3alpha,7alpha-Dihydroxy-5beta-cholestane + NAD+ → 7alpha-Hydroxy-5beta-cholestan-3-one + NADH + H+ in the cytosol. 3alpha,7alpha-dihydroxy-5beta-cholestane:NAD+ oxidoreductase (B-specific), encoded by K00037.
- 9-cis-Retinol + NADP+ → 9-cis-Retinal + NADPH + H+ in the cytosol. rxn11894, encoded by K11147 or K11148 or K11152 or K11153.
- 9-cis-Retinal + Oxygen + H2O → 9-cis-Retinoic acid + Hydrogen peroxide in the cytosol. retinal:oxygen oxidoreductase, encoded by K00157.
- 9-cis-Retinal + NAD+ + H2O → 9-cis-Retinoic acid + NADH + H+ in the cytosol. retinal:NAD+ oxidoreductase, encoded by K07249.
- Cortolone + NAD+ → Tetrahydrocortisone + NADH + H+ in the cytosol. cortolone:NAD+ oxidoreductase, encoded by K00038.
- Tetrahydrocortisone + NADP+ → 17alpha,21-Dihydroxy-5beta-pregnane-3,11,20-trione + NADPH + H+ in the cytosol. urocortisone:NADP+ oxidoreductase (B-specific), encoded by K00037.
- 17alpha,21-Dihydroxy-5beta-pregnane-3,11,20-trione + NADP+ → Cortisone + NADPH + H+ in the cytosol. 17alpha,21-dihydroxy-5beta-pregnane-3,11,20-trione:NADP+ delta4-oxidoreductase, encoded by K00251.
- Tetrahydrocortisone + NAD+ → 17alpha,21-Dihydroxy-5beta-pregnane-3,11,20-trione + NADH + H+ in the cytosol. urocortisone:NAD+ oxidoreductase (B-specific), encoded by K00037.
- 4-Hydroxybutanoic acid + NAD+ → Succinate semialdehyde + NADH + H+ in the cytosol. 4-hydroxybutanoate:NAD+ oxidoreductase, encoded by K00043 or K08318 or K18120.
- (3R,6Z,9Z,12Z,15Z,18Z)-3-Hydroxytetracosapentaenoyl-CoA + NAD+ → (6Z,9Z,12Z,15Z,18Z)-3-Oxotetracosapentaenoyl-CoA + NADH + H+ in the cytosol. (3R,6Z,9Z,12Z,15Z,18Z)-3-hydroxytetracosapentaenoyl-CoA:NAD+ oxidoreductase, encoded by K12405.
- ATP + Sedoheptulose → ADP + Sedoheptulose 7-phosphate in the cytosol. ATP:sedoheptulose 7-phosphate, encoded by K11214.
- 4-Hydroxybutanoic acid + NADP+ → Succinate semialdehyde + H+ + NADPH in the cytosol. 4-hydroxybutanoate:NADP+ oxidoreductase, encoded by K14465 or K18121.
- epsilon-Caprolactam + H2O → 6-Aminohexanoate in the cytosol. 2-hydroxy-cyclohexan-1-one amidohydrolase, no gene assigned.
- 5,6-Dihydrouracil + NADP+ → Uracil + NADPH + H+ in the cytosol. 5,6-dihydrouracil:NADP+ oxidoreductase, encoded by K00207.
- Butyryl-[acp] + NAD+ → But-2-enoyl-[acyl-carrier protein] + NADH + H+ in the cytosol. butyryl-[acp]:NAD+ trans-2-oxidoreductase, encoded by K00208 or K00209 or K02371 or K11533.
- N6-(L-1,3-Dicarboxypropyl)-L-lysine + NADP+ + H2O → L-Glutamate + L-2-Aminoadipate 6-semialdehyde + NADPH + H+ in the cytosol. N6-(L-1,3-dicarboxypropyl)-L-lysine:NADP+ oxidoreductase, encoded by K00293 or K24034.
- 4-Hydroxy-2-oxoglutarate → Pyruvate + Glyoxylate in the cytosol. 4-hydroxy-2-oxoglutarate glyoxylate-lyase (pyruvate-forming), encoded by K01625 or K18123.
- Cholesterol + NADP+ → Desmosterol + H+ + NADPH in the cytosol. cholesterol:NADP+ Delta24-oxidoreductase, encoded by K09828.
- 2-Methylcitrate + CoA → Propanoyl-CoA + Oxaloacetate + H2O in the cytosol. propanoyl-CoA:oxaloacetate C-propanoyltransferase (thioester-hydrolysing, 1-carboxyethyl-forming);, encoded by K01659 or K27797.
- FADH2 + NAD+ → FAD + NADH + H+ in the cytosol. FADH2:NAD+ oxidoreductase, encoded by K00484 or K15245 or K16902 or K22393 or K22394 or K23462 or K23470.
- Aurachin B + NADH + H+ + Oxygen → Aurachin B epoxide + NAD+ + H2O in the cytosol. aurachin-B,NADH:oxygen oxidoreductase (2',3'-epoxidizing), encoded by K22801.
- (2R,3S)-3-Isopropylmalate + NAD+ → (2S)-2-Isopropyl-3-oxosuccinate + NADH + H+ in the cytosol. (2R,3S)-3-isopropylmalate:NAD+ oxidoreductase, encoded by K00052 or K21360.
- L-Arogenate + NAD+ → L-Tyrosine + CO2 + NADH + H+ in the cytosol. L-arogenate:NAD+ oxidoreductase, encoded by K00220 or K24018.
- 2-Methylcitrate → (Z)-But-2-ene-1,2,3-tricarboxylate + H2O in the cytosol. (2S,3S)-2-hydroxybutane-1,2,3-tricarboxylate hydro-lyase [(Z)-but-2-ene-1,2,3-tricarboxylate-forming], encoded by K01720.
- 5,6-Epoxytetraene + H2O → Lipoxin B4 in the cytosol. rxn04839, no gene assigned.
- Acyl-[acyl-carrier protein] + NADP+ → trans-2,3-Dehydroacyl-[acyl-carrier protein] + NADPH + H+ in the cytosol. acyl-[acyl-carrier protein]:NADP+ oxidoreductase, encoded by K00208 or K00665 or K00668 or K07512 or K10780.
- 5,6-Dihydrouracil + H2O → 3-Ureidopropionate in the cytosol. 5,6-dihydrouracil amidohydrolase, encoded by K01464.
- 3-Ureidopropionate + H2O → beta-Alanine + CO2 + Ammonia in the cytosol. 3-ureidopropanoate amidohydrolase, encoded by K01431 or K06016.
- C22970 + H2O → C22971 + Hexadecanoic acid in the cytosol. R13398, encoded by K05294.
- C22971 + H2O → C22963 + Ethanolamine phosphate in the cytosol. R13399, encoded by K23362.
- C22963 + H2O → C22964 + Unsaturated fatty acid in the cytosol. R13394, encoded by K23553.
- C22964 + Stearoyl-CoA → C22965 + CoA in the cytosol. R13396, encoded by K23552.
- Ammonia + NAD+ + H2O → Hydroxylamine + NADH + H+ in the cytosol. ammonia:NAD+ oxidoreductase;, encoded by K05601 or K15864.
- Phenyllactate + NAD+ → Phenylpyruvate + NADH + H+ in the cytosol. phenyllactate:NAD+ oxidoreductase, encoded by K13574 or K18606 or K23109.
- D-Galactosamine + Protein N(pi)-phospho-L-histidine → D-Galactosamine 6-phosphate + Protein histidine in the cytosol. protein-N(pi)-phosphohistidine:D-galactosamine 6-phosphotransferase, encoded by K02744 or K10984 or K10985 or K10986.
- 2-Polyprenylphenol + CO2 → 4-Hydroxy-3-polyprenylbenzoate in the cytosol. 4-hydroxy-3-polyprenylbenzoate carboxy-lyase, encoded by K03182 or K03186.
- L-Isoleucine + H2O + Oxygen → (S)-3-Methyl-2-oxopentanoic acid + Ammonia + Hydrogen peroxide in the cytosol. L-isoleucine:oxygen oxidoreductase (deaminating), encoded by K03334.
- Cinnamaldehyde + CoA + NADP+ → Cinnamoyl-CoA + NADPH + H+ in the cytosol. cinnamaldehyde:NADP+ oxidoreductase (CoA-cinnamoylating), encoded by K09753.
- 7,8-Dihydroneopterin 3'-triphosphate + H2O → Dihydroneopterin phosphate + Diphosphate in the cytosol. 7,8-dihydroneopterin 3'-triphosphate diphosphohydrolase, encoded by K08310 or K19965.
- Cholesterol + Oxygen + NADPH + H+ → 7-Dehydrocholesterol + NADP+ + 2 H2O in the cytosol. cholesterol,NADPH:oxygen oxidoreductase (7,8 dehydrogenating), encoded by K14938.
- Ultra-long-chain mono-unsaturated (3R)-3-hydroxyacyl-[acyl-carrier protein] + NADP+ → Ultra-long-chain mono-unsaturated 3-oxo-fatty acyl-[acyl-carrier protein] + NADPH + H+ in the cytosol. ultra-long-chain-mono-unsaturated-(3R)-3-hydroxyacyl-[acyl-carrier protein]:NADP+ oxidoreductase, encoded by K11610.
- 2-Oxohept-3-enedioate + H2O → 2,4-Dihydroxyhept-2-enedioate in the cytosol. rxn02883, encoded by K02509.
- Very-long-chain (3R)-3-hydroxyacyl-CoA + NADP+ → Very-long-chain 3-oxoacyl-CoA + NADPH + H+ in the cytosol. very-long-chain-(3R)-3-hydroxyacyl-CoA:NADP+ oxidoreductase, encoded by K10251.
- Prostaglandin H2 → Prostaglandin I2 in the cytosol. (5Z,13E)-(15S)-9alpha,11alpha-epidioxy-15-hydroxyprosta-5,13-dienoate 6-isomerase, encoded by K01831.
- Prostaglandin I2 + H2O → 6-Keto-prostaglandin F1alpha in the cytosol. rxn02514, no gene assigned.
- Prostaglandin H2 → Prostaglandin D2 in the cytosol. (5Z,13E)-(15S)-9alpha,11alpha-epidioxy-15-hydroxyprosta-5,13- dienoate D-isomerase, encoded by K01830 or K04097.
- Prostaglandin D2 → Prostaglandin J2 + H2O in the cytosol. rxn02019, no gene assigned.
- Prostaglandin J2 → Delta-12-Prostaglandin J2 in the cytosol. rxn03430, no gene assigned.
- D-Arabitol + NADP+ → D-Ribulose + NADPH + H+ in the cytosol. D-arabinitol:NADP+ oxidoreductase, encoded by K17818.
- (R)-3-(4-Hydroxyphenyl)lactate + NADP+ → 3-(4-Hydroxyphenyl)pyruvate + NADPH + H+ in the cytosol. (R)-3-(4-hydroxyphenyl)lactate:NADP+ 2-oxidoreductase, encoded by K13574 or K18606.
- CDP-3,6-dideoxy-D-glucose → CDP-3,6-dideoxy-D-mannose in the cytosol. CDP-3,6-dideoxy-D-glucose 2-epimerase, encoded by K12454.
- 2-Hydroxyglutarate + FAD → 2-Oxoglutarate + FADH2 in the cytosol. 2-hydroxyglutarate:(acceptor) 2-oxidoreductase, encoded by K00109.
- (3R)-3-Hydroxytetradecanoyl-[acyl-carrier protein] → trans-Tetradec-2-enoyl-[acp] + H2O in the cytosol. (3R)-3-hydroxytetradecanoyl-[acyl-carrier-protein] hydro-lyase, encoded by K00665 or K00668 or K01716 or K02372 or K11533 or K16363 or K22540 or K22541.
- trans-3-Hydroxy-L-proline → 1-Pyrroline-2-carboxylate + H2O in the cytosol. trans-3-hydroxy-L-proline hydro-lyase (1-pyrroline-2-carboxylate-forming), encoded by K18384 or K22548.
- (R)-2,3-Dihydroxy-3-methylpentanoate → (S)-3-Methyl-2-oxopentanoic acid + H2O in the cytosol. (R)-2,3-dihydroxy-3-methylpentanoate hydro-lyase, encoded by K01687.
- 5-Formiminotetrahydrofolate + H+ → 5,10-Methenyltetrahydrofolate + Ammonia in the cytosol. 5-formiminotetrahydrofolate ammonia-lyase (cyclizing), encoded by K01746 or K13990.
- 3-Fluorobenzoate + NADH + H+ + Oxygen → 5-Fluorocyclohexadiene-cis,cis-1,2-diol-1-carboxylate + NAD+ in the cytosol. 3-fluorobenzoate,NADH:oxygen oxidoreductase (1,2-hydroxylating), encoded by K05549 or K05550 or K05784.
- 5-Fluorocyclohexadiene-cis,cis-1,2-diol-1-carboxylate + NAD+ → 4-Fluorocatechol + NADH + CO2 + H+ in the cytosol. 5-fluorocyclohexadiene-cis,cis-1,2-diol-1-carboxylate:NAD+oxidoreductase (decarboxylating), encoded by K05783.
- Ultra-long-chain di-unsaturated (3R)-3-hydroxyacyl-[acyl-carrier protein] → Ultra-long-chain di-unsaturated trans-2-enoyl-[acyl-carrier protein] + H2O in the cytosol. ultra-long-chain-di-unsaturated-(3R)-3-hydroxyacyl-[acyl-carrier protein] hydro-lyase (ultra-long-chain di-unsaturated trans-2-enoyl-[acyl-carrier protein]-forming), encoded by K27072 or K27073 or K27074.
- ATP + Folinic acid + H+ → ADP + Orthophosphate + 5,10-Methenyltetrahydrofolate in the cytosol. 5-formyltetrahydrofolate cyclo-ligase (ADP-forming), encoded by K00603 or K01934.
- Biphenyl + Oxygen + NADPH + H+ → cis-2,3-Dihydro-2,3-dihydroxybiphenyl + NADP+ in the cytosol. biphenyl,NADH:oxygen oxidoreductase (2,3-hydroxylating), encoded by K08689 or K15750 or K18087 or K18088.
- (24R,25R)-3alpha,7alpha,12alpha,24-Tetrahydroxy-5beta-cholestanoyl-CoA → (24E)-3alpha,7alpha,12alpha-Trihydroxy-5beta-cholest-24-enoyl-CoA + H2O in the cytosol. (24R,25R)-3alpha,7alpha,12alpha,24-tetrahydroxy-5beta-cholestanoyl-CoA hydro-lyase [(24E)-3alpha,7alpha,12alpha-trihydroxy-5beta-cholest-24-enoyl-CoA-forming], encoded by K12405.
- Trithionate + HO- + NAD+ + 2 H2O → 3 HSO3- + NADH + H+ in the cytosol. trithionate,NAD+ oxidoreductase, encoded by K11180 or K11181 or K27196.
- 2-C-Methyl-D-erythritol 4-phosphate + NADP+ → 1-Deoxy-D-xylulose 5-phosphate + NADPH + H+ in the cytosol. 1-deoxy-D-xylulose-5-phosphate isomeroreductase, encoded by K00099.
- 2-Aminoethylphosphonate → N-Monomethyl-2-aminoethylphosphonate in the cytosol. rxn02964, no gene assigned.
- N-Monomethyl-2-aminoethylphosphonate → N-Dimethyl-2-aminoethylphosphonate in the cytosol. rxn03370, no gene assigned.
- N-Dimethyl-2-aminoethylphosphonate + Activated methyl group → N-Trimethyl-2-aminoethylphosphonate in the cytosol. rxn06185, no gene assigned.
- Pregnanediol + NAD+ → Pregnanolone + NADH + H+ in the cytosol. pregnanediol:NAD+ oxidoreductase, encoded by K00038.
- Pregnanolone + NADP+ → 5beta-Pregnane-3,20-dione + NADPH + H+ in the cytosol. 3alpha-hydroxy-5beta-pregnane-20-one:NADP+ oxidoreductase (B-specific), encoded by K00037.
- Pregnanolone + NAD+ → 5beta-Pregnane-3,20-dione + NADH + H+ in the cytosol. 3alpha-hydroxy-5beta-pregnane-20-one:NAD+ oxidoreductase (B-specific), encoded by K00037.
- ADP + ATP → Orthophosphate + P1,P4-Bis(5'-adenosyl)tetraphosphate in the cytosol. ADP:ATP adenylyltransferase, encoded by K00988 or K19710.
- Long-chain (3R)-3-hydroxyacyl-[acyl-carrier protein] → Long-chain trans-2-enoyl-[acyl-carrier protein] + H2O in the cytosol. long-chain-(3R)-3-hydroxyacyl-[acyl-carrier protein] hydro-lyase (long-chain trans-2-enoyl-[acyl-carrier protein]-forming), encoded by K27071 or K27072 or K27689.
- Dodecanoyl-[acyl-carrier protein] + H2O → Acyl-carrier protein + Dodecanoic acid in the cytosol. dodecanoyl-[acyl-carrier-protein] hydrolase, encoded by K01071 or K10781 or K21791.
- 3-Hydroxyisovaleryl-CoA → 3-Methylcrotonyl-CoA + H2O in the cytosol. 3-hydroxyisovaleryl-CoA hydro-lyase, encoded by K01692 or K01782 or K01825 or K07511 or K07514 or K07515.
- D-Sorbitol + NADP+ → alpha-D-Glucose + NADPH + H+ in the cytosol. D-glucitol:NADP+ 1-oxidoreductase, encoded by K00011.
- Siroheme → 12,18-Didecarboxysiroheme + 2 CO2 in the cytosol. siroheme carboxy-lyase, encoded by K22225.
- 12,18-Didecarboxysiroheme → Fe-coproporphyrin III in the cytosol. R12001, encoded by K22226.
- Fe-coproporphyrin III + 2 H+ → Coproporphyrin III + Fe2+ in the cytosol. Fe-coproporphyrin-III ferro-lyase (coproporphyrin-III-forming), encoded by K01772.
- Fe-coproporphyrin III + 2 Hydrogen peroxide → Heme + 2 CO2 + 4 H2O in the cytosol. Fe-coproporphyrin III:hydrogen peroxide oxidoreductase (decarboxylating), encoded by K00435 or K25033.
- Ethanol + NAD+ → Acetaldehyde + NADH + H+ in the cytosol. ethanol:NAD+ oxidoreductase, encoded by K00001 or K00121 or K04022 or K04072 or K13951 or K13952 or K13953 or K13954 or K13980 or K18857 or K28615.
- D-Arabitol + NADP+ → D-Xylulose + NADPH + H+ in the cytosol. D-arabinitol:NADP+ oxidoreductase, encoded by K17818.
- 5alpha-Pregnan-20alpha-ol-3-one + NADP+ → 5alpha-Pregnane-3,20-dione + NADPH + H+ in the cytosol. 5alpha-pregnan-20alpha-ol-3-one:NADP+ 20-oxidoreductase, encoded by K00212 or K05295.
- 5alpha-Pregnane-3,20-dione + NADP+ → Progesterone + NADPH + H+ in the cytosol. 5alpha-pregnane-3,20-dione:NADP+ delta4-oxidoreductase, encoded by K12343 or K12344 or K12345.
- 5alpha-Pregnane-3,20-dione + NADPH + H+ → Allopregnanolone + NADP+ in the cytosol. 3alpha-hydroxy-5alpha-pregnan-20-one:NADP+ 3-oxidoreductase (A-specific), encoded by K00089 or K04119.
- (1'S)-Averantin + NADP+ → Norsolorinic acid + NADPH + H+ in the cytosol. (1'S)-averantin:NADP+ oxidoreductase, encoded by K17644.
- Ribitol + NAD+ → D-Ribulose + NADH + H+ in the cytosol. ribitol:NAD+ 2-oxidoreductase, encoded by K00039.
- N-Formimino-L-aspartate + H2O → N-Formyl-L-aspartate + Ammonia in the cytosol. N-formimino-L-aspartate iminohydrolase, no gene assigned.
- N-Formyl-L-aspartate + H2O → Formate + L-Aspartate in the cytosol. N-formyl-L-aspartate amidohydrolase, encoded by K01437.
- D-erythro-3-Hydroxyaspartate → Glycine + Glyoxylate in the cytosol. D-erythro-3-hydroxyaspartate glyoxylate-lyase (glycine-forming), encoded by K18425.
- Very-long-chain acyl-[acyl-carrier protein] + NAD+ → Very-long-chain trans-2-enoyl-[acyl-carrier protein] + NADH + H+ in the cytosol. very-long-chain-acyl-[acyl-carrier protein]:NAD+ oxidoreductase, encoded by K11611.
- dTDP-L-rhamnose → dTDP-L-dihydrostreptose in the cytosol. rxn03805, no gene assigned.
- dTDP-L-dihydrostreptose + Streptidine 6-phosphate → dTDP + O-(1->4)-alpha-L-Dihydrostreptosyl-streptidine 6-phosphate in the cytosol. dTDP-L-dihydrostreptose:streptidine-6-phosphate dihydrostreptosyltransferase, encoded by K04341.
- O-(1->4)-alpha-L-Dihydrostreptosyl-streptidine 6-phosphate + NDP-N-methyl-L-glucosamine → Dihydrostreptomycin 6-phosphate + NDP in the cytosol. rxn04233, no gene assigned.
- Octanoyl-[acp] + CoA → Octanoyl-CoA + Acyl-carrier protein in the cytosol. octanoyl-[acp]:CoA S-octanoyltransferase, no gene assigned.
- Octanoyl-CoA + NADP+ → trans-Oct-2-enoyl-CoA + NADPH + H+ in the cytosol. trans-Oct-2-enoyl-CoA reductase, encoded by K07512.
- Octanoyl-CoA + Lipoyl-carrier protein E2 → [Lipoyl-carrier protein E2]-N6-octanoyl-L-lysine + CoA in the cytosol. octanoyl-CoA:lipoyl-carrier-protein-E2 N-octanoyltransferase, encoded by K23750.
- Octanoyl-CoA + FAD → trans-Oct-2-enoyl-CoA + FADH2 in the cytosol. octanoyl-CoA:electron-transfer flavoprotein 2-oxidoreductase, encoded by K00232 or K00249 or K00255 or K06445.
- (2S)-Ethylmalonyl-CoA → (2R)-Ethylmalonyl-CoA in the cytosol. (2S)-ethylmalonyl-CoA epimerase, encoded by K05606.
- (2R)-Ethylmalonyl-CoA → (2S)-Methylsuccinyl-CoA in the cytosol. (2R)-ethylmalonyl-CoA CoA-carbonylmutase, encoded by K14447.
- (2S)-Methylsuccinyl-CoA + Electron-transferring flavoprotein → 2-Methylfumaryl-CoA + Reduced electron-transferring flavoprotein in the cytosol. (2S)-methylsuccinyl-CoA:electron-transfer flavoprotein oxidoreductase, encoded by K14448.
- Butanal + CoA + NADP+ → Butanoyl-CoA + NADPH + H+ in the cytosol. butanal:NADP+ oxidoreductase (CoA-acylating), no gene assigned.
- 5,6-Dihydrouracil + NAD+ → Uracil + NADH + H+ in the cytosol. 5,6-dihydrouracil:NAD+ oxidoreductase, encoded by K17722 or K17723.
- ATP + 1,6-Anhydro-N-acetyl-beta-muramate + H2O → ADP + N-Acetylmuramic acid 6-phosphate in the cytosol. ATP:1,6-anhydro-N-acetyl-beta-muramate 6-phosphotransferase, encoded by K09001.
- Dodecanoyl-[acyl-carrier protein] + NADP+ → trans-Dodec-2-enoyl-[acp] + NADPH + H+ in the cytosol. dodecanoyl-[acp]:NADP+ trans-2-oxidoreductase, encoded by K00208 or K00665 or K00668 or K07512 or K10780.
- Hexadecanoyl-[acp] + H2O → Acyl-carrier protein + Hexadecanoic acid in the cytosol. hexadecanoyl-[acyl-carrier protein] hydrolase, encoded by K00665 or K10781.
- (3R)-3-Hydroxydodecanoyl-[acyl-carrier protein] → trans-Dodec-2-enoyl-[acp] + H2O in the cytosol. (3R)-3-hydroxydodecanoyl-[acyl-carrier-protein] hydro-lyase, encoded by K00665 or K00668 or K01716 or K02372 or K11533 or K16363 or K22540 or K22541.
- Precorrin 6Y + NADP+ → Precorrin 6X + NADPH + H+ in the cytosol. precorrin-6Y:NADP+ oxidoreductase, encoded by K05895.
- ATP + Dihydrolipoate → Dihydrolipoyl-AMP + Diphosphate in the cytosol. R12434, encoded by K03800.
- Dihydrolipoyl-AMP + Lipoyl-carrier protein E2 → Enzyme N6-(lipoyl)lysine + AMP + 2 H+ in the cytosol. R12435, encoded by K23763.
- Lathosterol + NADP+ → 5alpha-Cholesta-7,24-dien-3beta-ol + NADPH + H+ in the cytosol. lanosterol D24-reductase, encoded by K09828.
- trans-Aconitate → cis-Aconitate in the cytosol. trans-aconitate delta2-delta3-isomerase, encoded by K22002 or K22003.
- 3-Mercaptolactate + NAD+ → Mercaptopyruvate + NADH + H+ in the cytosol. 3-mercaptolactate:NAD+ oxidoreductase, encoded by K00016.
- Lathosterol + 2 Ferrocytochrome b5 + Oxygen + 2 H+ → 7-Dehydrocholesterol + 2 Ferricytochrome b5 + 2 H2O in the cytosol. lathosterol,ferrocytochrome b5:oxygen oxidoreductase 5,6-dehydrogenating, encoded by K00227.
- Octanoyl-[acp] + Lipoyl-carrier protein E2 → [Lipoyl-carrier protein E2]-N6-octanoyl-L-lysine + Acyl-carrier protein in the cytosol. octanoyl-[acp]:lipoyl-carrier-protein-E2 N-octanoyltransferase, encoded by K03801 or K10105 or K23763.
- N6,N6,N6-Trimethyl-L-lysine + 2 Protein → Protein N6,N6,N6-trimethyl-L-lysine + 2 H2O in the cytosol. rxn11598, no gene assigned.
- Dihydroprecondylocarpine acetate + NADP+ → Precondylocarpine acetate + NADPH + H+ in the cytosol. precondylocarpine acetate:NADP+ oxidoreductase, encoded by K27793.
- ATP + AMP → 2 ADP in the cytosol. ATP:AMP phosphotransferase, encoded by K00939 or K18532 or K18533.
- (R)-3-(4-Hydroxyphenyl)lactate + NAD+ → 3-(4-Hydroxyphenyl)pyruvate + NADH + H+ in the cytosol. (R)-3-(4-hydroxyphenyl)lactate:NAD+ 2-oxidoreductase, encoded by K13574 or K18606 or K23109.
- Ultra-long-chain di-unsaturated acyl-[acyl-carrier protein] + NAD+ → Ultra-long-chain di-unsaturated trans-2-enoyl-[acyl-carrier protein] + NADH + H+ in the cytosol. ultra-long-chain-di-unsaturated-acyl-[acyl-carrier protein]:NAD+ oxidoreductase, encoded by K11611.
- 2-Amino-2-deoxy-D-gluconate → 2-Dehydro-3-deoxy-D-gluconate + Ammonia in the cytosol. 2-amino-2-deoxy-D-gluconate ammonia-lyase (isomerizing; 2-dehydro-3-deoxy-D-gluconate-forming), encoded by K22345.
- 9-cis-Retinol + NAD+ → 9-cis-Retinal + NADH + H+ in the cytosol. 9-cis-retinol:NAD+ oxidoreductase, encoded by K00061.
- D-Mannonate → 2-Dehydro-3-deoxy-D-gluconate + H2O in the cytosol. D-mannonate hydro-lyase, encoded by K01686 or K08323.
- scyllo-Inositol + NADP+ → 2,4,6/3,5-Pentahydroxycyclohexanone + NADPH + H+ in the cytosol. scyllo-inositol:NADP+ oxidoreductase, encoded by K16044 or K22230.
- Very-long-chain (3R)-3-hydroxyacyl-[acyl-carrier protein] + NADP+ → Very-long-chain 3-oxoacyl-[acyl-carrier protein] + NADPH + H+ in the cytosol. very-long-chain-(3R)-3-hydroxyacyl-[acyl-carrier protein]:NADP+ oxidoreductase, encoded by K11610.
- Adenosine tetraphosphate + H2O → ATP + Orthophosphate in the cytosol. adenosine-tetraphosphate phosphohydrolase, no gene assigned.
- (3R)-3-Hydroxyacyl-[acyl-carrier protein] → trans-2,3-Dehydroacyl-[acyl-carrier protein] + H2O in the cytosol. (3R)-3-hydroxyacyl-[acyl-carrier protein] hydro-lyase (trans-2-enoyl-[acyl-carrier protein]-forming), encoded by K01716 or K02372 or K16363 or K22540 or K22541.
- 2,3-Epoxymenaquinone + Gla protein + H2O → Menaquinol + Gla protein precursor + CO2 + Oxygen in the cytosol. peptidyl-glutamate 4-carboxylase (menaquinone-epoxidizing), encoded by K10106.
- ATP + Citrate + CoA → ADP + Orthophosphate + Acetyl-CoA + Oxaloacetate in the cytosol. acetyl-CoA:oxaloacetate C-acetyltransferase [(pro-S)-carboxymethyl-forming, ADP-phosphorylating], encoded by K01648 or K15230 or K15231.
- Biocytin + H2O → Biotin + L-Lysine in the cytosol. N6-D-biotinyl-L-lysine amidohydrolase, encoded by K01435.
- Dibenzofuran + Oxygen + NADH + H+ → 2,2',3-Trihydroxybiphenyl + NAD+ in the cytosol. rxn03734, encoded by K14599 or K14600 or K22715 or K22716.
- 2,2',3-Trihydroxybiphenyl + Oxygen → 2-Hydroxy-6-oxo-6-(2-hydroxyphenyl)-hexa-2,4-dienoate in the cytosol. rxn03711, encoded by K15749.
- 2-Hydroxy-6-oxo-6-(2-hydroxyphenyl)-hexa-2,4-dienoate + H2O → Salicylate + 2-Hydroxy-2,4-pentadienoate in the cytosol. 2-Hydroxy-6-oxo-6-(2-hydroxyphenyl)-hexa-2,4-dienoate, encoded by K22717.
- ATP + L-Homoserine → ADP + O-Phospho-L-homoserine in the cytosol. ATP:L-homoserine O-phosphotransferase, encoded by K00872 or K02203 or K02204.
- O-Phospho-L-homoserine + H2O → L-Threonine + Orthophosphate in the cytosol. O-phospho-L-homoserine phosphate-lyase (adding water;L-threonine-forming), encoded by K01733.
- L-Threonine → D-Threonine in the cytosol. threonine racemase, no gene assigned.
- D-Threonine → Glycine + Acetaldehyde in the cytosol. D-threonine acetaldehyde-lyase (glycine-forming), encoded by K19967.
- L-Threonine → Glycine + Acetaldehyde in the cytosol. L-threonine acetaldehyde-lyase (glycine-forming), encoded by K01620.
- L-Threonine + ATP → L-Threonine O-3-phosphate + ADP in the cytosol. ATP:L-threonine O-phosphotransferase, encoded by K16651.
- L-Threonine O-3-phosphate → D-1-Aminopropan-2-ol O-phosphate + CO2 in the cytosol. L-threonine-O-3-phosphate carboxy-lyase, encoded by K04720.
- L-Threonine → 2-Oxobutanoate + Ammonia in the cytosol. L-threonine ammonia-lyase (2-oxobutanoate-forming), encoded by K01754 or K17989.
- L-Threonine + NAD+ → L-2-Amino-3-oxobutanoic acid + NADH + H+ in the cytosol. L-threonine:NAD+ oxidoreductase, encoded by K00060 or K15789.
- 3-(2-Hydroxyphenyl)propanoate + Oxygen + NADH + H+ → 3-(2,3-Dihydroxyphenyl)propanoate + NAD+ + H2O in the cytosol. 3-(2-hydroxyphenyl)propanoate,NADH2:oxygen oxidoreductase(3-hydroxylating), no gene assigned.
- 3-(2,3-Dihydroxyphenyl)propanoate + Oxygen → 2-Hydroxy-6-oxonona-2,4-diene-1,9-dioate in the cytosol. 3-(2,3-dihydroxyphenyl)propanoate:oxygen 1,2-oxidoreductase (decyclizing), encoded by K05713.
- (2S,3S)-3-Hydroxy-2-methylbutanoyl-CoA + NAD+ → 2-Methylacetoacetyl-CoA + NADH + H+ in the cytosol. (2S,3S)-3-hydroxy-2-methylbutanoyl-CoA:NAD+ oxidoreductase, encoded by K00022 or K01782 or K01825 or K07514 or K08683.
- Bacterioruberin → Monoanhydrobacterioruberin + H2O in the cytosol. R12711, encoded by K08977.
- Monoanhydrobacterioruberin → Bisanhydrobacterioruberin + H2O in the cytosol. R12712, encoded by K08977.
- L-Valine + H2O + NAD+ → 3-Methyl-2-oxobutanoic acid + Ammonia + NADH + H+ in the cytosol. L-valine:NAD+ oxidoreductase(deaminating), encoded by K00263 or K00271.
- (5-Formylfuran-3-yl)methyl phosphate + Orthophosphate + 2 H2O → 2 D-Glyceraldehyde 3-phosphate in the cytosol. R10935, encoded by K09733.
- cis-3,4-Leucopelargonidin + NADP+ → Dihydrokaempferol + NADPH + H+ in the cytosol. cis-3,4-leucopelargonidin:NADP+ 4-oxidoreductase, encoded by K13082.
- (3R)-3-Hydroxyacyl-[acyl-carrier protein] + NADP+ → 3-Oxoacyl-[acyl-carrier protein] + NADPH + H+ in the cytosol. (3R)-3-hydroxyacyl-[acyl-carrier-protein]:NADP+ oxidoreductase, encoded by K00059 or K11539.
- (S)-3-Hydroxydodecanoyl-CoA → 2-trans-Dodecenoyl-CoA + H2O in the cytosol. (S)-3-hydroxydodecanoyl-CoA hydro-lyase, encoded by K01692 or K01782 or K01825 or K07511 or K07514 or K07515 or K10527 or K13767.
- ATP + (R)-Lipoate → Diphosphate + Lipoyl-AMP in the cytosol. ATP:lipoate adenylyltransferase, encoded by K03800 or K23756.
- Cholesterol + NAD+ → 7-Dehydrocholesterol + NADH + H+ in the cytosol. cholesterol:NAD+ delta7-oxidoreductase, encoded by K00213.
- N-Acetylneuraminate 9-phosphate + Orthophosphate → N-Acetyl-D-mannosamine 6-phosphate + Phosphoenolpyruvate + H2O in the cytosol. phosphoenolpyruvate:N-acetyl-D-mannosamine-6-phosphate C-(1-carboxyvinyl)transferase (phosphate-hydrolysing, 2-carboxy-2-oxoethyl-forming);, encoded by K01654 or K05304.
- Oxamate + H2O → Oxalate + Ammonia in the cytosol. oxamate amidohydrolase, encoded by K22602.
- P1,P4-Bis(5'-uridyl) tetraphosphate + H2O → UTP + UMP in the cytosol. P1,P4-bis(5'-uridyl)-tetraphosphate uridylohydrolase, encoded by K01518 or K26955.
- C22972 + H2O → C22966 + Hexadecanoic acid in the cytosol. R12687, encoded by K05294.
- C22966 + H2O → C22967 + Unsaturated fatty acid in the cytosol. R13395, encoded by K23553.
- C22967 + Cerotoyl-CoA → C22968 + CoA in the cytosol. R13397, encoded by K25162.
- Xylitol + Oxygen → D-Xylose + Hydrogen peroxide in the cytosol. xylitol:oxygen oxidoreductase, encoded by K00594.
- Nitroalkane + H2O + Oxygen → Aldehyde + Nitrite + Hydrogen peroxide in the cytosol. nitroalkane:oxygen oxidoreductase, encoded by K19823.
- (3R)-3-Hydroxydecanoyl-[acyl-carrier protein] → trans-Dec-2-enoyl-[acp] + H2O in the cytosol. (3R)-3-hydroxydecanoyl-[acyl-carrier-protein] hydro-lyase, encoded by K00665 or K00668 or K01716 or K02372 or K11533 or K16363 or K22540 or K22541.
- Dodecanoyl-[acyl-carrier protein] + NAD+ → trans-Dodec-2-enoyl-[acp] + NADH + H+ in the cytosol. dodecanoyl-[acp]:NAD+ trans-2-oxidoreductase, encoded by K00208 or K00209 or K02371 or K11533.
- P1,P4-Bis(5'-xanthosyl) tetraphosphate + H2O → XTP + Xanthosine 5'-phosphate in the cytosol. P1,P4-bis(5'-nucleosyl)-tetraphosphate nucleotidohydrolase, encoded by K01518 or K26955.
- XTP + H2O → Xanthosine 5'-phosphate + Diphosphate in the cytosol. XTP pyrophosphohydrolase;, encoded by K01519.
- ATP + D-Arabinose → ADP + alpha-D-Arabinopyranose 1-phosphate in the cytosol. ATP:D-arabinose 1-phosphotransferase, encoded by K25315.
- GTP + alpha-D-Arabinopyranose 1-phosphate → Diphosphate + GDP-D-arabinopyranose in the cytosol. GTP:alpha-D-arabinopyranose-1-phosphate guanylyltransferase, encoded by K25315.
- 3-(2-Hydroxyphenyl)propanoate → Phenylpropanoate in the cytosol. rxn03350, no gene assigned.
- Phenylpropanoate → 3-(3-Hydroxyphenyl)propanoic acid in the cytosol. rxn04595, no gene assigned.